# Alanine, aspartate and glutamate metabolism - Burkholderia pseudomallei MSHR346
KEGG pathway bpr00250
Organism: Burkholderia pseudomallei MSHR346 (Prokaryotes > Bacteria > Betaproteobacteria > Burkholderia)
Derived from the reference map by orthology, which does not show that the pathway is active here.
Class: Metabolism > Amino acid metabolism

## GABA (gamma-Aminobutyrate) shunt (module M00027, partly present)
(1) L-Glutamate => 4-Aminobutanoate. Reaction R00261. No gene is listed for this step.
(2) 4-Aminobutanoate <=> Succinate semialdehyde. 4-Aminobutanoate + 2-Oxoglutarate <=> Succinate semialdehyde + L-Glutamate (R01648, EC 2.6.1.19). Catalysed by 4-aminobutyrate aminotransferase: gabT (GBP346_B3067).
(3) Succinate semialdehyde => Succinate. Succinate semialdehyde + NAD+ + H2O <=> Succinate + NADH + H+ (R00713, EC 1.2.1.16). Catalysed by succinate-semialdehyde dehydrogenase / glutarate-semialdehyde dehydrogenase: GBP346_A2123, GBP346_B3065. Alternatively: Succinate semialdehyde + NADP+ + H2O <=> Succinate + NADPH + H+ (R00714, EC 1.2.1.16, 1.2.1.79). Catalysed by succinate-semialdehyde dehydrogenase / glutarate-semialdehyde dehydrogenase: GBP346_A2123, GBP346_B3065.

## Further reactions
* L-Glutamate <=> Ammonia + 2-Oxoglutarate. L-Glutamate + NAD+ + H2O <=> 2-Oxoglutarate + Ammonia + NADH + H+ (R00243, EC 1.4.1.3). Catalysed by glutamate dehydrogenase (NAD(P)+): GBP346_A3577.
* L-Glutamate <=> Ammonia + 2-Oxoglutarate. L-Glutamate + NADP+ + H2O <=> 2-Oxoglutarate + Ammonia + NADPH + H+ (R00248, EC 1.4.1.13, 1.4.1.3). Catalysed by glutamate dehydrogenase (NAD(P)+): GBP346_A3577; glutamate synthase (NADPH) large chain: gltB (GBP346_A3875); glutamate synthase (NADPH) small chain: GBP346_A3874.
* L-Glutamine + 2-Oxoglutarate => L-Glutamate. 2 L-Glutamate + NADP+ <=> L-Glutamine + 2-Oxoglutarate + NADPH + H+ (R00114, EC 1.4.1.13). Catalysed by glutamate synthase (NADPH) large chain: gltB; glutamate synthase (NADPH) small chain: GBP346_A3874.
* L-Glutamate => L-Glutamine. ATP + L-Glutamate + Ammonia <=> ADP + Orthophosphate + L-Glutamine (R00253, EC 6.3.1.2). Catalysed by glutamine synthetase: glnA (GBP346_A2814), GBP346_A2835, GBP346_B3310.
* L-Glutamine => Ammonia + L-Glutamate. L-Glutamine + H2O <=> L-Glutamate + Ammonia (R00256, EC 3.5.1.2, 6.3.5.5). Catalysed by glutaminase: glsA (GBP346_B0121); carbamoyl-phosphate synthase large subunit: carB (GBP346_A1511); carbamoyl-phosphate synthase small subunit: carA (GBP346_A1509).
* L-Glutamine => Carbamoyl phosphate. 2 ATP + L-Glutamine + HCO3- + H2O <=> 2 ADP + Orthophosphate + L-Glutamate + Carbamoyl phosphate (R00575, EC 6.3.5.5). Catalysed by carbamoyl-phosphate synthase large subunit: carB; carbamoyl-phosphate synthase small subunit: carA.
* L-Glutamine => D-Glucosamine 6-phosphate. L-Glutamine + D-Fructose 6-phosphate <=> L-Glutamate + D-Glucosamine 6-phosphate (R00768, EC 2.6.1.16). Catalysed by glutamine---fructose-6-phosphate transaminase (isomerizing): glmS_1 (GBP346_A0243), GBP346_A0464, glmS_2 (GBP346_A1456), glmS_3 (GBP346_B2180).
* L-Glutamine => 5-Phosphoribosylamine. 5-Phosphoribosylamine + Diphosphate + L-Glutamate <=> L-Glutamine + 5-Phospho-alpha-D-ribose 1-diphosphate + H2O (R01072, EC 2.4.2.14). Catalysed by amidophosphoribosyltransferase: purF (GBP346_B1717).
* (S)-1-Pyrroline-5-carboxylate <=> L-Glutamate. (S)-1-Pyrroline-5-carboxylate + NAD+ + 2 H2O <=> L-Glutamate + NADH + H+ (R00707, EC 1.2.1.88). Catalysed by RHH-type transcriptional regulator, proline utilization regulon repressor / proline dehydrogenase / delta 1-pyrroline-5-carboxylate dehydrogenase: GBP346_A4132.
* (S)-1-Pyrroline-5-carboxylate <=> L-Glutamate. (S)-1-Pyrroline-5-carboxylate + NADP+ + 2 H2O <=> L-Glutamate + NADPH + H+ (R00708, EC 1.2.1.88). Catalysed by RHH-type transcriptional regulator, proline utilization regulon repressor / proline dehydrogenase / delta 1-pyrroline-5-carboxylate dehydrogenase: GBP346_A4132.
* L-Alanine <=> Pyruvate. L-Alanine + 2-Oxoglutarate <=> Pyruvate + L-Glutamate (R00258, EC 2.6.1.2). Catalysed by alanine-synthesizing transaminase: GBP346_A2341.
* Pyruvate => L-Alanine. L-Alanine + NAD+ + H2O <=> Pyruvate + Ammonia + NADH + H+ (R00396, EC 1.4.1.1). Catalysed by alanine dehydrogenase: ald (GBP346_B0781).
* L-Aspartate => Oxaloacetate. L-Aspartate + H2O + Oxygen <=> Oxaloacetate + Ammonia + Hydrogen peroxide (R00357, EC 1.4.3.16). Catalysed by L-aspartate oxidase: nadB (GBP346_A0905).
* L-Asparagine => L-Aspartate. L-Asparagine + H2O <=> L-Aspartate + Ammonia (R00485, EC 3.5.1.1). Catalysed by L-asparaginase: GBP346_A2376, GBP346_B2259; L-asparaginase / beta-aspartyl-peptidase: GBP346_B1099.
* L-Aspartate <=> L-Asparagine. ATP + L-Aspartate + L-Glutamine + H2O <=> AMP + Diphosphate + L-Asparagine + L-Glutamate (R00578, EC 6.3.5.4). Catalysed by asparagine synthase (glutamine-hydrolysing): asnB_1 (GBP346_A0649), asnB_2 (GBP346_B0196), asnB_3 (GBP346_B2901).
* L-Aspartate => N6-(1,2-Dicarboxyethyl)-AMP. GTP + IMP + L-Aspartate <=> GDP + Orthophosphate + N6-(1,2-Dicarboxyethyl)-AMP (R01135, EC 6.3.4.4). Catalysed by adenylosuccinate synthase: purA (GBP346_A2286).
* N6-(1,2-Dicarboxyethyl)-AMP => Fumarate. N6-(1,2-Dicarboxyethyl)-AMP <=> Fumarate + AMP (R01083, EC 4.3.2.2). Catalysed by adenylosuccinate lyase: purB (GBP346_A3582).
* L-Aspartate => N-Carbamoyl-L-aspartate. Carbamoyl phosphate + L-Aspartate <=> Orthophosphate + N-Carbamoyl-L-aspartate (R01397, EC 2.1.3.2). Catalysed by aspartate carbamoyltransferase catalytic subunit: pyrB_1 (GBP346_A3289), pyrB_2 (GBP346_B0936).
* L-Aspartate => N-(L-Arginino)succinate. ATP + L-Citrulline + L-Aspartate <=> AMP + Diphosphate + N-(L-Arginino)succinate (R01954, EC 6.3.4.5). Catalysed by argininosuccinate synthase: argG_1 (GBP346_A0224), argG_2 (GBP346_A2042).
* N-(L-Arginino)succinate => Fumarate. N-(L-Arginino)succinate <=> Fumarate + L-Arginine (R01086, EC 4.3.2.1). Catalysed by argininosuccinate lyase: argH_1 (GBP346_A1059), argH_2 (GBP346_A2043), GBP346_A2048, GBP346_A2629.

## Compounds on the reference map, across all species
Ammonia; Pyruvate; L-Glutamate; 2-Oxoglutarate; Oxaloacetate; L-Alanine; Succinate; L-Aspartate; L-Glutamine; Fumarate; L-Asparagine; Citrate; Carbamoyl phosphate; Succinate semialdehyde; 4-Aminobutanoate; D-Glucosamine 6-phosphate; D-Aspartate; N-Carbamoyl-L-aspartate; 2-Oxoglutaramate; N-Acetyl-L-aspartate; 2-Oxosuccinamate; 5-Phosphoribosylamine; N-(L-Arginino)succinate; N6-(1,2-Dicarboxyethyl)-AMP; (S)-1-Pyrroline-5-carboxylate; N-Acetylaspartylglutamate; beta-Citryl-L-glutamate; N-Acetylaspartylglutamylglutamate

## Related pathways
* Glycolysis / Gluconeogenesis; Citrate cycle (TCA cycle); Arginine biosynthesis; Purine metabolism; Pyrimidine metabolism; Glycine, serine and threonine metabolism; Monobactam biosynthesis; Lysine biosynthesis; Arginine and proline metabolism; Histidine metabolism; beta-Alanine metabolism; Cyanoamino acid metabolism; D-Amino acid metabolism; Glutathione metabolism; Amino sugar and nucleotide sugar metabolism; Pyruvate metabolism; Glyoxylate and dicarboxylate metabolism; Butanoate metabolism; C5-Branched dibasic acid metabolism; Nicotinate and nicotinamide metabolism; Pantothenate and CoA biosynthesis; Porphyrin metabolism; Nitrogen metabolism
